One subsystem of Path2Models BMID000000140773, a genome-scale metabolic model of Rickettsia rhipicephali (strain 3-7-female6-CWPP): 7 reactions and 4 genes.
The model assigns no subsystems; reactions are grouped by the KEGG pathway of their KEGG reaction, so a group may be only a fragment of its pathway. Arrows are two-way because the pipeline did not curate directions.

1. L-Glutamate:ammonia ligase (ADP-forming), EC 6.3.1.2
   H(+) + L-glutamine zwitterion + ADP + phosphate ⇌ NH4(+) + ATP + L-glutamate  (intracellular)
   Genes: MCC_04315

2. L-glutamate:NAD+ oxidoreductase (deaminating), EC 1.4.1.2, 1.4.1.3, 1.4.1.4
   H2O + NAD(+) + L-glutamate ⇌ H(+) + NADH(2-) + NH4(+) + 2-oxoglutarate  (intracellular)
   Genes: MCC_07270 or MCC_01210

3. L-erythro-4-hydroxyglutamate:2-oxoglutarate aminotransferase, EC 2.6.1.1, 2.6.1.23
   2-oxoglutarate + 4-hydroxy-L-glutamate(1-) ⇌ L-glutamate + D-4-hydroxy-2-oxoglutarate  (intracellular)
   Genes: MCC_01210

4. D-Aspartate:2-oxoglutarate aminotransferase, EC 2.6.1.21
   4-hydroxy-L-glutamate(1-) + oxaloacetate ⇌ D-4-hydroxy-2-oxoglutarate + D-aspartate(1-)  (intracellular)
   Genes: MCC_01210

5. L-Glutamine amidohydrolase, EC 1.4.1.13, 1.4.7.1, 3.5.1.2, 3.5.1.38, 4.3.3.6, 6.3.5.4, 6.3.5.5
   H2O + L-glutamine zwitterion ⇌ NH4(+) + L-glutamate  (intracellular)
   Genes: MCC_04315

6. L-Glutamate:NADP+ oxidoreductase (deaminating), EC 1.4.1.13, 1.4.1.2, 1.4.1.3, 1.4.1.4
   H2O + NADP(+) + L-glutamate ⇌ H(+) + NH4(+) + 2-oxoglutarate + NADPH  (intracellular)
   Genes: MCC_01210 or MCC_07270

7. ATP:N-acetyl-L-glutamate 5-phosphotransferase, EC 2.7.2.8
   ATP + N-acetyl-L-glutamate(2-) ⇌ N-acetyl-L-gamma-glutamyl phosphate(3-) + ADP  (intracellular)
   Genes: MCC_01325

Genes: MCC_07270, MCC_01210, MCC_04315, MCC_01325

Subsystem: Arginine and proline metabolism